A KEGG organism pathway
Organism: Paenibacillus sp. PK1-4R
The steps and any description are KEGG's general ones. This genome's genes are matched to them by orthology.
Only part of this genome's gene assignments is listed here.

[Reaction sequence 1 (genes listed for only part of it)]
Step 1: beta-D-Glucose 6-phosphate => D-Glucono-1,5-lactone 6-phosphate. Reaction R02736 or R10907.
Step 2: D-Glucono-1,5-lactone 6-phosphate => 6-Phospho-D-gluconate. Reaction R02035.
Step 3: 6-Phospho-D-gluconate => D-Ribulose 5-phosphate. 6-Phospho-D-gluconate + NADP+ <=> D-Ribulose 5-phosphate + CO2 + NADPH + H+ (R01528, EC 1.1.1.44). Catalysed by 6-phosphogluconate dehydrogenase: gndA (QNO02_18120), gndA (QNO02_20345), gnd (QNO02_25205). Alternatively: 6-Phospho-D-gluconate + NAD+ <=> D-Ribulose 5-phosphate + CO2 + NADH + H+ (R10221, EC 1.1.1.343). Catalysed by 6-phosphogluconate dehydrogenase: gndA, gnd.

[Further reactions]
  D-Ribulose 5-phosphate + Formaldehyde <=> D-arabino-Hex-3-ulose 6-phosphate (R05338, EC 4.1.2.43). Catalysed by 3-hexulose-6-phosphate synthase: hxlA (QNO02_12235).

Name of this pathway: Pentose phosphate pathway - Paenibacillus sp. PK1-4R
KEGG pathway papk00030
Class: Metabolism > Carbohydrate metabolism
